Pentose and glucuronate interconversions in Sphingopyxis fribergensis
Subsystem of KBase model GCF_000803645.1, a genome-scale metabolic model of Sphingopyxis fribergensis. It holds 4 reactions and 6 genes.
The model file names no subsystems; reactions are grouped by the subsystem or pathway that their identifiers have in BiGG, VMH, KEGG or MetaCyc, so a group may be only a fragment of its pathway.

- UTP + Glucose-1-phosphate <-> PPi + UDP-glucose in the cytosol. UTP:alpha-D-glucose-1-phosphate uridylyltransferase (EC 2.7.7.9), encoded by SKP52_RS21885 and SKP52_RS11505 and SKP52_RS03100 and SKP52_RS15740.
- D-Galacturonate <-> D-Tagaturonate in the cytosol. D-Galacturonate aldose-ketose-isomerase (EC 5.3.1.12), encoded by SKP52_RS19260.
- NAD + D-Mannonate <-> NADH + H+ + D-Fructuronate in the cytosol. D-Mannonate:NAD+ 5-oxidoreductase (EC 1.1.1.57), encoded by SKP52_RS19255.
- Glucuronate <-> D-Fructuronate in the cytosol. D-glucuronate aldose-ketose-isomerase (EC 5.3.1.12), encoded by SKP52_RS19260.